AGORA2 Streptococcus pneumoniae GA19077: Arginine and proline metabolism
Organism: Streptococcus pneumoniae GA19077
13 reactions and 11 genes.

1. 5-deoxyadenosine nuclosidase (5DOAN)
   5-Deoxyadenosine + H2O => 5-deoxyribose + Adenine  (cytosol)

2. Adenosylmethionine Decarboxylase (ADMDC), EC 4.1.1.50
   S-Adenosyl-L-methionine + H+ => S-Adenosylmethioninamine + CO2  (cytosol)
   Rhea 15984; KEGG R00178; MetaNetX MNXR95455

3. Arginine deiminase (ARGDA), EC 3.5.3.6
   L-arginine + H2O => L-citrulline + Ammonium  (cytosol)
   Genes: SPAR56_RS04285
   MetaNetX MNXR81722

4. arginine decarboxylase (ARGDC), EC 4.1.1.19
   L-arginine + H+ => agmatinium(2+) + CO2  (cytosol)
   Genes: SPAR56_RS08580
   MetaNetX MNXR778

5. Agmantine deiminase (AGMD), EC 3.5.3.12
   agmatinium(2+) + H2O => N-Carbamoylputrescine + Ammonium  (cytosol)
   Genes: SPAR56_RS08610
   MetaNetX MNXR81576

6. Carbamate kinase (CBMKr), EC 2.7.2.2
   ATP + CO2 + Ammonium <=> ADP + Carbamoyl phosphate + 2 H+  (cytosol)
   Genes: SPAR56_RS04275
   MetaNetX MNXR81878

7. L-Erythro-4-Hydroxyglutamate:2-Oxoglutarate Aminotransferase (EHGLAT), EC 2.6.1.1
   2-Oxoglutarate + erythro-4-hydroxy-L-glutamate(1-) => 4-hydroxy-2-oxoglutarate(2-) + L-glutamate  (cytosol)
   Genes: SPAR56_RS11090
   MetaNetX MNXR33771

8. 2-dehydro-3-deoxy-phosphogluconate aldolase (DDPGA), EC 4.1.2.14
   4-hydroxy-2-oxoglutarate(2-) <=> glyoxylate + Pyruvate  (cytosol)
   Genes: SPAR56_RS05780 and SPAR56_RS05780
   MetaNetX MNXR1487

9. glutamate 5-kinase (GLU5K), EC 2.7.2.11
   ATP + L-glutamate => ADP + L-Glutamate 5-phosphate  (cytosol)
   Genes: 760797.3.1101.peg
   MetaNetX MNXR32778

10. Glutamate-5-semialdehyde dehydrogenase, reversible (G5SDr), EC 1.2.1.41
   L-Glutamate 5-phosphate + H+ + NADPH <=> L-Glutamate 5-semialdehyde + NADP+ + phosphate  (cytosol)
   Genes: 760797.3.1102.peg
   MetaNetX MNXR2454

11. methylthioadenosine nucleosidase (MTAN), EC 3.2.2.16
   5-Methylthioadenosine + H2O => 5-Methylthio-D-ribose + Adenine  (cytosol)
   Genes: SPAR56_RS08950 and SPAR56_RS08950
   MetaNetX MNXR3638

12. ornithine transaminase (ORNTA), EC 2.6.1.13
   2-Oxoglutarate + Ornithine => L-Glutamate 5-semialdehyde + L-glutamate  (cytosol)
   MetaNetX MNXR32050

13. L-ProlineNAD+ 5-Oxidoreductase, reversible (PRO1xr)
   NAD+ + L-proline <=> 1-Pyrroline-5-carboxylate + 2 H+ + NADH  (cytosol)
   Genes: 760797.3.1103_5.peg or 760797.3.1104_5.peg